# Fatty acid metabolism - Spirosoma sp. SC4-14
KEGG pathway spio01212
Organism: Spirosoma sp. SC4-14 (Prokaryotes > Bacteria > Bacteroidota > Spirosoma)
Genes are placed on KEGG's reference pathway by orthology. The organism may not use every step.
Only part of this genome's gene assignments is listed here.
Class: Pathway map

Reactions:
  Acetyl-[acyl-carrier protein] + Malonyl-[acyl-carrier protein] => Acetoacetyl-[acp]. Acetyl-[acyl-carrier protein] + Malonyl-[acyl-carrier protein] <=> Acetoacetyl-[acp] + CO2 + Acyl-carrier protein (R04355, EC 2.3.1.179). Catalysed by 3-oxoacyl-[acyl-carrier-protein] synthase II: fabF (WBJ53_10920), fabF (WBJ53_31465).
  Butyryl-[acp] + Malonyl-[acyl-carrier protein] => 3-Oxohexanoyl-[acp]. Butyryl-[acp] + Malonyl-[acyl-carrier protein] <=> 3-Oxohexanoyl-[acp] + CO2 + Acyl-carrier protein (R04952, EC 2.3.1.179). Catalysed by 3-oxoacyl-[acyl-carrier-protein] synthase II: fabF.
  Hexanoyl-[acp] + Malonyl-[acyl-carrier protein] => 3-Oxooctanoyl-[acp]. Hexanoyl-[acp] + Malonyl-[acyl-carrier protein] <=> 3-Oxooctanoyl-[acp] + CO2 + Acyl-carrier protein (R04957, EC 2.3.1.179). Catalysed by 3-oxoacyl-[acyl-carrier-protein] synthase II: fabF.
  Octanoyl-[acp] + Malonyl-[acyl-carrier protein] => 3-Oxodecanoyl-[acp]. Octanoyl-[acp] + Malonyl-[acyl-carrier protein] <=> 3-Oxodecanoyl-[acp] + CO2 + Acyl-carrier protein (R04960, EC 2.3.1.179). Catalysed by 3-oxoacyl-[acyl-carrier-protein] synthase II: fabF.
  Decanoyl-[acp] + Malonyl-[acyl-carrier protein] => 3-Oxododecanoyl-[acp]. Decanoyl-[acp] + Malonyl-[acyl-carrier protein] <=> 3-Oxododecanoyl-[acp] + CO2 + Acyl-carrier protein (R04963, EC 2.3.1.179). Catalysed by 3-oxoacyl-[acyl-carrier-protein] synthase II: fabF.
  Dodecanoyl-[acyl-carrier protein] + Malonyl-[acyl-carrier protein] => 3-Oxotetradecanoyl-[acp]. Dodecanoyl-[acyl-carrier protein] + Malonyl-[acyl-carrier protein] <=> 3-Oxotetradecanoyl-[acp] + CO2 + Acyl-carrier protein (R04726, EC 2.3.1.179). Catalysed by 3-oxoacyl-[acyl-carrier-protein] synthase II: fabF.
  Tetradecanoyl-[acp] + Malonyl-[acyl-carrier protein] => 3-Oxohexadecanoyl-[acp]. Tetradecanoyl-[acp] + Malonyl-[acyl-carrier protein] <=> 3-Oxohexadecanoyl-[acp] + CO2 + Acyl-carrier protein (R04968, EC 2.3.1.179). Catalysed by 3-oxoacyl-[acyl-carrier-protein] synthase II: fabF.
  trans-Hexadec-2-enoyl-CoA <=> (S)-3-Hydroxyhexadecanoyl-CoA. (S)-3-Hydroxyhexadecanoyl-CoA <=> trans-Hexadec-2-enoyl-CoA + H2O (R04738, EC 4.2.1.17). Catalysed by 3-hydroxyacyl-CoA dehydrogenase / enoyl-CoA hydratase / 3-hydroxybutyryl-CoA epimerase: WBJ53_02840.
  (S)-3-Hydroxyhexadecanoyl-CoA <=> 3-Oxopalmitoyl-CoA. (S)-3-Hydroxyhexadecanoyl-CoA + NAD+ <=> 3-Oxopalmitoyl-CoA + NADH + H+ (R04737, EC 1.1.1.35). Catalysed by 3-hydroxyacyl-CoA dehydrogenase / enoyl-CoA hydratase / 3-hydroxybutyryl-CoA epimerase: WBJ53_02840.
  trans-Tetradec-2-enoyl-CoA <=> (S)-3-Hydroxytetradecanoyl-CoA. (S)-3-Hydroxytetradecanoyl-CoA <=> trans-Tetradec-2-enoyl-CoA + H2O (R04740, EC 4.2.1.17). Catalysed by 3-hydroxyacyl-CoA dehydrogenase / enoyl-CoA hydratase / 3-hydroxybutyryl-CoA epimerase: WBJ53_02840.
  (S)-3-Hydroxytetradecanoyl-CoA <=> 3-Oxotetradecanoyl-CoA. (S)-3-Hydroxytetradecanoyl-CoA + NAD+ <=> 3-Oxotetradecanoyl-CoA + NADH (R04739, EC 1.1.1.35). Catalysed by 3-hydroxyacyl-CoA dehydrogenase / enoyl-CoA hydratase / 3-hydroxybutyryl-CoA epimerase: WBJ53_02840.
  2-trans-Dodecenoyl-CoA <=> (S)-3-Hydroxydodecanoyl-CoA. (S)-3-Hydroxydodecanoyl-CoA <=> 2-trans-Dodecenoyl-CoA + H2O (R04170, EC 4.2.1.17). Catalysed by 3-hydroxyacyl-CoA dehydrogenase / enoyl-CoA hydratase / 3-hydroxybutyryl-CoA epimerase: WBJ53_02840.
  (S)-3-Hydroxydodecanoyl-CoA <=> 3-Oxododecanoyl-CoA. (S)-3-Hydroxydodecanoyl-CoA + NAD+ <=> 3-Oxododecanoyl-CoA + NADH + H+ (R04741, EC 1.1.1.35). Catalysed by 3-hydroxyacyl-CoA dehydrogenase / enoyl-CoA hydratase / 3-hydroxybutyryl-CoA epimerase: WBJ53_02840.
  trans-Dec-2-enoyl-CoA <=> (S)-Hydroxydecanoyl-CoA. (S)-Hydroxydecanoyl-CoA <=> trans-Dec-2-enoyl-CoA + H2O (R04744, EC 4.2.1.17). Catalysed by 3-hydroxyacyl-CoA dehydrogenase / enoyl-CoA hydratase / 3-hydroxybutyryl-CoA epimerase: WBJ53_02840.
  trans-Oct-2-enoyl-CoA <=> (S)-3-Hydroxyoctanoyl-CoA. (S)-3-Hydroxyoctanoyl-CoA <=> trans-Oct-2-enoyl-CoA + H2O (R04746, EC 4.2.1.17). Catalysed by 3-hydroxyacyl-CoA dehydrogenase / enoyl-CoA hydratase / 3-hydroxybutyryl-CoA epimerase: WBJ53_02840.
  (S)-3-Hydroxyoctanoyl-CoA <=> 3-Oxooctanoyl-CoA. (S)-3-Hydroxyoctanoyl-CoA + NAD+ <=> 3-Oxooctanoyl-CoA + NADH + H+ (R04745, EC 1.1.1.35). Catalysed by 3-hydroxyacyl-CoA dehydrogenase / enoyl-CoA hydratase / 3-hydroxybutyryl-CoA epimerase: WBJ53_02840.
  trans-Hex-2-enoyl-CoA <=> (S)-Hydroxyhexanoyl-CoA. (S)-Hydroxyhexanoyl-CoA <=> trans-Hex-2-enoyl-CoA + H2O (R04749, EC 4.2.1.17). Catalysed by 3-hydroxyacyl-CoA dehydrogenase / enoyl-CoA hydratase / 3-hydroxybutyryl-CoA epimerase: WBJ53_02840.
  (S)-Hydroxyhexanoyl-CoA <=> 3-Oxohexanoyl-CoA. (S)-Hydroxyhexanoyl-CoA + NAD+ <=> 3-Oxohexanoyl-CoA + NADH + H+ (R04748, EC 1.1.1.35). Catalysed by 3-hydroxyacyl-CoA dehydrogenase / enoyl-CoA hydratase / 3-hydroxybutyryl-CoA epimerase: WBJ53_02840.
  Crotonoyl-CoA <=> (S)-3-Hydroxybutanoyl-CoA. (S)-3-Hydroxybutanoyl-CoA <=> Crotonoyl-CoA + H2O (R03026, EC 4.2.1.17). Catalysed by 3-hydroxyacyl-CoA dehydrogenase / enoyl-CoA hydratase / 3-hydroxybutyryl-CoA epimerase: WBJ53_02840.
  (S)-3-Hydroxybutanoyl-CoA <=> Acetoacetyl-CoA. (S)-3-Hydroxybutanoyl-CoA + NAD+ <=> Acetoacetyl-CoA + NADH + H+ (R01975, EC 1.1.1.35). Catalysed by 3-hydroxyacyl-CoA dehydrogenase / enoyl-CoA hydratase / 3-hydroxybutyryl-CoA epimerase: WBJ53_02840.
  Acetyl-CoA => Malonyl-CoA. ATP + Acetyl-CoA + HCO3- <=> ADP + Orthophosphate + Malonyl-CoA (R00742, EC 6.4.1.2). Catalysed by acetyl-CoA carboxylase, biotin carboxylase subunit: accC (WBJ53_01715), accC (WBJ53_21375); acetyl-CoA carboxylase carboxyl transferase subunit beta: accD (WBJ53_28655); acetyl-CoA carboxylase biotin carboxyl carrier protein: accB (WBJ53_01720).
  Hexadecanoyl-[acp] => 3-Oxostearoyl-[acp]. Hexadecanoyl-[acp] + Malonyl-[acyl-carrier protein] <=> 3-Oxostearoyl-[acp] + Acyl-carrier protein + CO2 (R07762, EC 2.3.1.179). Catalysed by 3-oxoacyl-[acyl-carrier-protein] synthase II: fabF.

Modules complete in this genome:
  Fatty acid biosynthesis, elongation (M00083)
  beta-Oxidation (M00087)
